Cardiolipin Biosynthesis CL(i-15:0/i-17:0/i-24:0/25:0) (PW550205)

Organism: Mus musculus
Category: Metabolic
Propagated by homology from PW478337

Reactions among these elements
1. Dihydroxyacetone phosphate + NADH => Glycerol 3-phosphate + NAD; catalyst: Glycerol-3-phosphate dehydrogenase [NAD(+)], cytoplasmic (Gpd1)
2. Isopentadecanoyl-CoA + Glycerol 3-phosphate => Coenzyme A + LysoPA(i-15:0/0:0); catalyst: Glycerol-3-phosphate acyltransferase

Proteins
Glycerol-3-phosphate dehydrogenase [NAD(+)], cytoplasmic (Gpd1, P13707); Glycerol-3-phosphate dehydrogenase [NAD(+)], cytoplasmic (Gpd1, Q5DTS5); 1-Acyl-sn-glycerol-3-phosphate acyltransferase epsilon (Agpat5, Q9D1E8); 1-acyl-sn-glycerol-3-phosphate acyltransferase epsilon (Agpat5, Q8CGN6); Phosphatidate cytidylyltransferase 2 (Cds2, Q99L43); Phosphatidate cytidylyltransferase 2 (Cds2, Q6NSU1); CDP-diacylglycerol--glycerol-3-phosphate 3-phosphatidyltransferase, mitochondrial (Pgs1, Q8BHF7); CDP-diacylglycerol--glycerol-3-phosphate 3-phosphatidyltransferase, mitochondrial (Pgs1, Q8R4R7); Phosphatidylglycerophosphatase and protein-tyrosine phosphatase 1 (Ptpmt1, Q66GT5); Phosphatidylglycerophosphatase and protein-tyrosine phosphatase 1 (Ptpmt1, Q9D622); Glycerol-3-phosphate acyltransferase; Cardiolipin synthase

Genes in the diagram
Gpam, Crls1

Metabolites
CDP-DG(i-15:0/i-17:0); Coenzyme A; Cytidine monophosphate; Cytidine triphosphate; Dihydroxyacetone phosphate; Glycerol 3-phosphate; Hydrogen Ion; Isoheptadecanoyl-CoA; Isopentadecanoyl-CoA; LysoPA(i-15:0/0:0); NAD; NADH; PA(i-15:0/i-17:0); PG(16:0/16:0); Phosphate; Pyrophosphate; Water

Summary
Cardiolipin (CL) is an important component of the inner mitochondrial membrane where it constitutes about 20% of the total lipid composition. It is essential for the optimal function of numerous enzymes that are involved in mitochondrial energy metabolism (Wikipedia). Cardiolipin biosynthesis occurs mainly in the mitochondria, but there also exists an alternative synthesis route for CDP-diacylglycerol that takes place in the endoplasmic reticulum. This second route may supplement this pathway. All membrane-localized enzymes are coloured dark green in the image. First, dihydroxyacetone phosphate (or glycerone phosphate) from glycolysis is used by the cytosolic enzyme glycerol-3-phosphate dehydrogenase [NAD(+)] to synthesize sn-glycerol 3-phosphate. Second, the mitochondrial outer membrane enzyme glycerol-3-phosphate acyltransferase esterifies an acyl-group to the sn-1 position of sn-glycerol 3-phosphate to form 1-acyl-sn-glycerol 3-phosphate (lysophosphatidic acid or LPA). Third, the enzyme 1-acyl-sn-glycerol-3-phosphate acyltransferase converts LPA into phosphatidic acid (PA or 1,2-diacyl-sn-glycerol 3-phosphate) by esterifying an acyl-group to the sn-2 position of the glycerol backbone. PA is then transferred to the inner mitochondrial membrane to continue cardiolipin synthesis. Fourth, magnesium-dependent phosphatidate cytidylyltransferase catalyzes the conversion of PA into CDP-diacylglycerol. Fifth, CDP-diacylglycerol--glycerol-3-phosphate 3-phosphatidyltransferase synthesizes phosphatidylglycerophosphate (PGP). Sixth, phosphatidylglycerophosphatase and protein-tyrosine phosphatase dephosphorylates PGP to form phosphatidylglycerol (PG). Last, cardiolipin synthase catalyzes the synthesis of cardiolipin by transferring a phosphatidyl group from a second CDP-diacylglycerol to PG. It requires a divalent metal cation cofactor.